HOT1A3_Union_gapfill_model_SEED_model (wosnat/HOT1A3-model): Metabolism of xenobiotics by cytochrome P450
Organism: an organism or community that the file does not name
19 reactions and 13 genes.
The model file names no subsystems; reactions are grouped by the subsystem or pathway that their identifiers have in BiGG, VMH, KEGG or MetaCyc, so a group may be only a fragment of its pathway.

reaction | equation | compartment | EC | gene rule | PMID
rxn04895_c0: 1 1 dichloroethylene epoxide glutathione S chloroepoxyethyltransferase 2 S glutathionylacetyl chloride forming | GSH + 2,2-Dichlorooxirane <-> H+ + Cl- + 2-(S-Glutathionyl)acetyl chloride | cytosol_0 | 2.5.1.18 | ACZ81_RS14980 or ACZ81_RS19825 or ACZ81_RS08480 or ACZ81_RS18235 or ACZ81_RS00775 or ACZ81_RS15455 | -
rxn04896_c0: chloroacetyl chloride glutathione S chloroacetyltransferase | GSH + Chloroacetyl chloride <-> H+ + Cl- + S-(2-Chloroacetyl)glutathione | cytosol_0 | 2.5.1.18 | ACZ81_RS14980 or ACZ81_RS00775 or ACZ81_RS18235 or ACZ81_RS08480 or ACZ81_RS19825 or ACZ81_RS15455 | -
rxn07181_c0: 2 S glutathionylacetyl chloride glutathione 2 S glutathionylacetyltransferase | GSH + 2-(S-Glutathionyl)acetyl chloride <-> H+ + Cl- + 2-(S-Glutathionyl)acetyl glutathione | cytosol_0 | 2.5.1.18 | ACZ81_RS14980 or ACZ81_RS15455 or ACZ81_RS00775 or ACZ81_RS08480 or ACZ81_RS19825 or ACZ81_RS18235 | -
rxn04903_c0: trichloroethene glutathione S 1 2 dichlorovinyltransferase | GSH + TCE <-> H+ + Cl- + DCVG | cytosol_0 | 2.5.1.18 | ACZ81_RS19825 or ACZ81_RS08480 or ACZ81_RS18235 or ACZ81_RS00775 or ACZ81_RS15455 or ACZ81_RS14980 | -
rxn04810_c0: 1R glutathionyl 2R hydroxy 1 2 dihydronaphthalene glutathione lyase epoxide forming | GSH + (1S,2R)-Naphthalene epoxide <-> (1R)-Glutathionyl-(2R)-hydroxy-1,2-dihydronaphthalene | cytosol_0 | 2.5.1.18 | ACZ81_RS19825 or ACZ81_RS08480 or ACZ81_RS18235 or ACZ81_RS00775 or ACZ81_RS15455 or ACZ81_RS14980 | -
rxn04830_c0: 1 nitro 7 hydroxy 8 glutathionyl 7 8 dihydronaphthalene glutathione lyase epoxide forming | GSH + 1-Nitronaphthalene-7,8-oxide <-> 1-Nitro-7-hydroxy-8-glutathionyl-7,8-dihydronaphthalene | cytosol_0 | 2.5.1.18 | ACZ81_RS14980 or ACZ81_RS00775 or ACZ81_RS18235 or ACZ81_RS08480 or ACZ81_RS19825 or ACZ81_RS15455 | -
rxn04916_c0: 1 2 dibromoethane glutathione ethylenetransferase episulfonium forming | GSH + 1,2-Dibromoethane <-> H+ + 2 HBr + Glutathione episulfonium ion | cytosol_0 | 2.5.1.18 | ACZ81_RS14980 or ACZ81_RS00775 or ACZ81_RS08480 or ACZ81_RS18235 or ACZ81_RS19825 or ACZ81_RS15455 | -
rxn04919_c0: 2 bromoacetaldehyde glutathione S formylmethyltransferase | GSH + 2-Bromoacetaldehyde <-> H+ + HBr + S-(Formylmethyl)glutathione | cytosol_0 | 2.5.1.18 | ACZ81_RS14980 or ACZ81_RS15455 or ACZ81_RS00775 or ACZ81_RS18235 or ACZ81_RS08480 or ACZ81_RS19825 | -
rxn04831_c0: 1 nitro 7 glutathionyl 8 hydroxy 7 8 dihydronaphthalene glutathione lyase epoxide forming | GSH + 1-Nitronaphthalene-7,8-oxide <-> 1-Nitro-7-glutathionyl-8-hydroxy-7,8-dihydronaphthalene | cytosol_0 | 2.5.1.18 | ACZ81_RS15455 or ACZ81_RS00775 or ACZ81_RS18235 or ACZ81_RS08480 or ACZ81_RS19825 or ACZ81_RS14980 | -
rxn04809_c0: 1R hydroxy 2R glutathionyl 1 2 dihydronaphthalene glutathione lyase epoxide forming | GSH + (1R,2S)-Naphthalene epoxide <-> (1R)-Hydroxy-(2R)-glutathionyl-1,2-dihydronaphthalene | cytosol_0 | 2.5.1.18 | ACZ81_RS08480 or ACZ81_RS19825 or ACZ81_RS18235 or ACZ81_RS00775 or ACZ81_RS15455 or ACZ81_RS14980 | -
rxn04832_c0: 1 nitro 5 hydroxy 6 glutathionyl 5 6 dihydronaphthalene glutathione lyase epoxide forming | GSH + 1-Nitronaphthalene-5,6-oxide <-> 1-Nitro-5-hydroxy-6-glutathionyl-5,6-dihydronaphthalene | cytosol_0 | 2.5.1.18 | ACZ81_RS00775 or ACZ81_RS08480 or ACZ81_RS18235 or ACZ81_RS19825 or ACZ81_RS15455 or ACZ81_RS14980 | -
rxn04894_c0: S 2 2 dichloro 1 hydroxyethyl glutathione 2 2 dichloroacetaldehyde lyase glutathione forming | GSH + 2,2-Dichloroacetaldehyde <-> S-(2,2-Dichloro-1-hydroxy)ethyl glutathione | cytosol_0 | 2.5.1.18 | ACZ81_RS15455 or ACZ81_RS00775 or ACZ81_RS18235 or ACZ81_RS08480 or ACZ81_RS19825 or ACZ81_RS14980 | -
rxn04833_c0: 1 nitro 5 glutathionyl 6 hydroxy 5 6 dihydronaphthalene glutathione lyase epoxide forming | GSH + 1-Nitronaphthalene-5,6-oxide <-> 1-Nitro-5-glutathionyl-6-hydroxy-5,6-dihydronaphthalene | cytosol_0 | 2.5.1.18 | ACZ81_RS15455 or ACZ81_RS08480 or ACZ81_RS18235 or ACZ81_RS19825 or ACZ81_RS00775 or ACZ81_RS14980 | -
rxn04872_c0: 3 4 dihydro 3 hydroxy 4 S glutathionyl bromobenzene glutathione lyase epoxide forming | GSH + Bromobenzene-3,4-oxide <-> 3,4-Dihydro-3-hydroxy-4-S-glutathionyl bromobenzene | cytosol_0 | 2.5.1.18 | ACZ81_RS14980 or ACZ81_RS08480 or ACZ81_RS19825 or ACZ81_RS18235 or ACZ81_RS00775 or ACZ81_RS15455 | -
rxn04811_c0: 1S hydroxy 2S glutathionyl 1 2 dihydronaphthalene glutathione lyase epoxide forming | GSH + (1S,2R)-Naphthalene epoxide <-> (1S)-Hydroxy-(2S)-glutathionyl-1,2-dihydronaphthalene | cytosol_0 | 2.5.1.18 | ACZ81_RS14980 or ACZ81_RS00775 or ACZ81_RS18235 or ACZ81_RS08480 or ACZ81_RS19825 or ACZ81_RS15455 | -
rxn04908_c0: Trichloroethanol:NAD+ oxidoreductase | NADH + H+ + Chloral hydrate <-> H2O + NAD + Trichloroethanol | cytosol_0 | 1.1.1.1 | ACZ81_RS01595 or ACZ81_RS07000 or ACZ81_RS15785 or ACZ81_RS02770 or ACZ81_RS11285 or ACZ81_RS15075 or ACZ81_RS08955 | -
rxn04887_c0: 7 8 dihydro 7 hydroxy 8 S glutathionyl benzoapyrene hydrolase | GSH + Benzo[a]pyrene-7,8-diol <-> H2O + 7,8-Dihydro-7-hydroxy-8-S-glutathionyl-benzo[a]pyrene | cytosol_0 | 2.5.1.18 | ACZ81_RS14980 or ACZ81_RS15455 or ACZ81_RS18235 or ACZ81_RS08480 or ACZ81_RS19825 or ACZ81_RS00775 | -
rxn04873_c0: 2 3 dihydro 2 S glutathionyl 3 hydroxy bromobenzene glutathione lyase epoxide forming | GSH + Bromobenzene-2,3-oxide <-> 2,3-Dihydro-2-S-glutathionyl-3-hydroxy bromobenzene | cytosol_0 | 2.5.1.18 | ACZ81_RS08480 or ACZ81_RS18235 or ACZ81_RS19825 or ACZ81_RS00775 or ACZ81_RS15455 or ACZ81_RS14980 | -
rxn04886_c0: 4 5 dihydro 4 hydroxy 5 S glutathionyl benzoapyrene glutathione lyase epoxide forming | GSH + Benzo[a]pyrene-4,5-oxide <-> 4,5-Dihydro-4-hydroxy-5-S-glutathionyl-benzo[a]pyrene | cytosol_0 | 2.5.1.18 | ACZ81_RS00775 or ACZ81_RS18235 or ACZ81_RS08480 or ACZ81_RS19825 or ACZ81_RS15455 or ACZ81_RS14980 | -

Genes: ACZ81_RS14980, ACZ81_RS19825, ACZ81_RS08480, ACZ81_RS18235, ACZ81_RS00775, ACZ81_RS15455, ACZ81_RS01595, ACZ81_RS07000, ACZ81_RS15785, ACZ81_RS02770, ACZ81_RS11285, ACZ81_RS15075, ACZ81_RS08955